AGORA2 Acinetobacter baumannii Naval 113: Beta-alanine metabolism
Organism: Acinetobacter baumannii Naval 113
5 reactions and 9 genes.

1. Aminobutyraldehyde Dehydrogenase (ABUTD), EC 1.2.1.-, 1.2.1.19, 1.2.1.3
   4-Aminobutanal + H2O + NAD+ → 4-Aminobutanoate + 2 H+ + NADH  (cytosol)
   Genes: ACINNAV113_RS13025 or ACINNAV113_RS23515 or ACINNAV113_RS05440 or ACINNAV113_RS14760 or ACINNAV113_RS11465 or ACINNAV113_RS06920 or ACINNAV113_RS23280

2. 4-Aminobutyraldehyde:nad[c]+ oxidoreductase (ABUTR), EC 1.2.1.3
   4-Aminobutanal + H2O + NADP+ ⇌ 4-Aminobutanoate + 2 H+ + NADPH  (cytosol)
   Genes: ACINNAV113_RS23280 or ACINNAV113_RS06920 or ACINNAV113_RS11465 or ACINNAV113_RS14760 or ACINNAV113_RS13025 or ACINNAV113_RS23515 or ACINNAV113_RS05440

3. Aspartate 1-Decarboxylase (ASP1DC), EC 4.1.1.11, 4.1.1.15
   L-aspartate + H+ → beta-alanine + CO2  (cytosol)
   Genes: 903920.3.1409.peg

4. B-alanine-pyruvate aminotransferase (APATr), EC 2.6.1.18
   beta-alanine + Pyruvate ⇌ L-alanine + 3-oxopropanoate  (cytosol)
   Genes: ACINNAV113_RS15530

5. Beta-Aminopropion Aldehyde:NAD+ Oxidoreductase (BAMPPALDOX)
   beta-Aminopropion aldehyde + H2O + NAD+ → beta-alanine + 2 H+ + NADH  (cytosol)
   Genes: ACINNAV113_RS06920 or ACINNAV113_RS23280 or ACINNAV113_RS13025 or ACINNAV113_RS23515 or ACINNAV113_RS05440 or ACINNAV113_RS14760 or ACINNAV113_RS11465